Reactions with no subsystem in Mitsuokella multacida DSM 20544 (part 2 of 2)
Subsystem of . (ModelSEED/MicrobiomeNotebooks), a genome-scale metabolic model of Mitsuokella multacida DSM 20544. It holds 228 reactions and 207 genes.

reaction | equation | compartment | EC | gene rule | PMID
rxn08893_c0: murein D,D-carboxypeptidase (murein5p4p) (periplasm) | H2O + two linked disacharide pentapeptide and tetrapeptide murein units (uncrosslinked, middle of chain) <-> D-Alanine + two linked disacharide tetrapeptide murein units (uncrosslinked, middle of chain) | cytosol | 3.4.16.4 | JACGKO_04735 or JACGKO_06280 or JACGKO_08795 | -
rxn08890_c0: murein D,D-carboxypeptidase (murein5px4p) (periplasm) | H2O + two disacharide linked murein units, pentapeptide crosslinked tetrapeptide (A2pm->D-ala) (middle of chain) <-> D-Alanine + two disacharide linked murein units, tetrapeptide corsslinked tetrapeptide (A2pm->D-ala) (middle of chain) | cytosol | 3.4.16.4 | JACGKO_04735 or JACGKO_06280 or JACGKO_08795 | -
rxn08895_c0: murein D,D-endopeptidase (murein4px4p) (periplasm) | H2O + two disacharide linked murein units, tetrapeptide corsslinked tetrapeptide (A2pm->D-ala) (middle of chain) <-> two linked disacharide tetrapeptide murein units (uncrosslinked, middle of chain) | cytosol | - | JACGKO_04735 or JACGKO_06280 or JACGKO_08795 | -
rxn05389_c0: 7-methyl-3-oxo-octanoyl-ACP:NADP+ oxidoreductase | NADPH + H+ + 7-methyl-3-oxo-octanoyl-ACP <-> NADP + 7-methyl-3-hydroxy-octanoyl-ACP | cytosol | 1.1.1.0 | JACGKO_02930 | -
rxn05390_c0: 7-methyl-3-hydroxy-octanoyl-ACP hydro-lyase | 7-methyl-3-hydroxy-octanoyl-ACP <-> H2O + 7-methyl-trans-oct-2-enoyl-ACP | cytosol | 4.2.1.0 | JACGKO_00990 | -
rxn05735_c0: aldehyde dehydrogenase (aminoacetaldehyde, NAD) | H2O + NAD + Aminoacetaldehyde -> NADH + Glycine + 2 H+ | cytosol | - | JACGKO_01290 | -
rxn12643_c0: aminopeptidase | H2O + Ala-Leu -> L-Alanine + L-Leucine | cytosol | 3.4.13.18 | JACGKO_04175 or JACGKO_05505 or JACGKO_12010 or JACGKO_12010 | -
rxn05251_c0: FACOAL170(anteiso) | ATP + CoA + fa12 -> PPi + AMP + fa12coa | cytosol | 6.2.1.3 | JACGKO_07395 or JACGKO_11445 | -
rxn05430_c0: 14-methyl-3-oxo-pentadecanoyl-ACP:NADP+ oxidoreductase | NADPH + H+ + 14-methyl-3-oxo-pentadecanoyl-ACP <-> NADP + 14-methyl-3-hydroxy-pentadecanoyl-ACP | cytosol | 1.1.1.0 | JACGKO_02930 | -
rxn09176_c0: polyphosphate kinase | ATP + Phosphate <-> ADP + PPi | cytosol | 2.7.4.1 | JACGKO_09005 | -
rxn03269_c0: dTDP-6-deoxy-L-mannose:NADP+ 4-oxidoreductase | NADP + GDP-L-rhamnose <-> NADPH + H+ + GDP-4-oxo-L-rhamnose | cytosol | 1.1.1.133 | JACGKO_02020 | -
rxn05364_c0: 6-methyl-3-oxo-octanoyl-ACP:NADP+ oxidoreductase | NADPH + H+ + 6-methyl-3-oxo-octanoyl-ACP <-> NADP + 6-methyl-3-hydroxy-octanoyl-ACP | cytosol | 1.1.1.0 | JACGKO_02930 | -
rxn05734_c0: aldehyde dehydrogenase (glyoxylate, NAD) | H2O + NAD + Glyoxalate <-> NADH + 2 H+ + Oxalate | cytosol | - | JACGKO_01290 | -
rxn00546_c0: D-Mannitol-1-phosphate:NAD+ 5-oxidoreductase | NAD + D-mannitol-1-phosphate <-> NADH + H+ + D-fructose-6-phosphate | cytosol | 1.1.1.17 | JACGKO_03165 | -
rxn00559_c0: D-mannose-6-phosphate aldose-ketose-isomerase | D-mannose-6-phosphate <-> D-fructose-6-phosphate | cytosol | 5.3.1.8 | JACGKO_02030 or JACGKO_09440 or JACGKO_09440 | -
rxn00558_c0: D-glucose-6-phosphate aldose-ketose-isomerase | D-glucose-6-phosphate <-> D-fructose-6-phosphate | cytosol | 5.3.1.9 | JACGKO_02050 | -
rxn05376_c0: 12-methyl-3-oxo-tetra-decanoyl-ACP:NADP+ oxidoreductase | NADPH + H+ + 12-methyl-3-oxo-tetra-decanoyl-ACP <-> NADP + 12-methyl-3-hydroxy-tetra-decanoyl-ACP | cytosol | 1.1.1.0 | JACGKO_02930 | -
rxn09022_c0: O16 antigen polymerase (periplasm) | 2 O16 antigen undecaprenyl diphosphate <-> Bactoprenyl diphosphate + (O16 antigen)x2 undecaprenyl diphosphate | cytosol | - | JACGKO_08885 | -
rxn10199_c0: Peptidoglycan subunit synthesis | Undecaprenyl-diphospho-N-acetylmuramoyl--N-acetylglucosamine-L-ala-D-glu-meso-2-6-diaminopimeloyl-D-ala-D-ala + Peptidoglycan polymer (n-1 subunits) <-> Bactoprenyl diphosphate + Peptidoglycan polymer (n subunits) | cytosol | - | JACGKO_05605 or JACGKO_05795 | -
rxn10258_c0: isohexadecanoyl-Diacylglycerol kinase | ATP + 1,2-Diisohexadecanoyl-sn-glycerol -> ADP + 1,2-diisohexadecanoyl-sn-glycerol 3-phosphate | cytosol | 2.7.1.107 | JACGKO_07520 | -
rxn10225_c0: isohexadecanoyl-phosphatidate cytidylyltransferase | CTP + 1,2-diisohexadecanoyl-sn-glycerol 3-phosphate -> PPi + H+ + CDP-1,2-diisohexadecanoylglycerol | cytosol | 2.7.7.41 | JACGKO_02590 | -
rxn08299_c0: diacylglycerol kinase (n-C18:0) | ATP + 1,2-Diacyl-sn-glycerol dioctadecanoyl -> ADP + 1,2-dioctadecanoyl-sn-glycerol 3-phosphate | cytosol | 2.7.1.107 | JACGKO_07520 | -
rxn08311_c0: CDP-diacylglycerol synthetase (n-C18:0) | CTP + 1,2-dioctadecanoyl-sn-glycerol 3-phosphate -> PPi + H+ + CDP-1,2-dioctadecanoylglycerol | cytosol | 2.7.7.41 | JACGKO_02590 | -
rxn05380_c0: 14-methyl-3-oxo-hexa-decanoyl-ACP:NADP+ oxidoreductase | NADPH + H+ + 14-methyl-3-oxo-hexa-decanoyl-ACP <-> NADP + 14-methyl-3-hydroxy-hexa-decanoyl-ACP | cytosol | 1.1.1.0 | JACGKO_02930 | -
rxn05381_c0: 14-methyl-3-hydroxy-hexa-decanoyl-ACP hydro-lyase | 14-methyl-3-hydroxy-hexa-decanoyl-ACP <-> H2O + 14-methyl-trans-hexa-dec-2-enoyl-ACP | cytosol | 4.2.1.0 | JACGKO_00990 | -
rxn00137_c0: Adenosine 3',5'-bisphosphate 3'-phosphohydrolase | H2O + Adenosine 3-5-bisphosphate -> Phosphate + AMP | cytosol | 3.1.3.7 | JACGKO_05980 | -
rxn00066_c0: NADH:hydrogen-peroxide oxidoreductase | NADH + H2O2 + H+ -> 2 H2O + NAD | cytosol | 1.11.1.1 | JACGKO_06345 and JACGKO_06350 and JACGKO_06345 | -
rxn09450_c0: fatty-acid--CoA ligase (hexadecenoate), peroxisomal | ATP + CoA + hexadecenoate -> PPi + AMP + Hexadecenoyl-CoA | cytosol | - | JACGKO_07395 or JACGKO_11445 | -
rxn08380_c0: 1-Deoxy-D-xylulose kinase | ATP + 1-Deoxy-D-xylulose -> ADP + H+ + 1-deoxy-D-xylulose5-phosphate | cytosol | 2.7.1.- | JACGKO_05125 | -
rxn09989_c0: Maltodextrin glucosidase (dextrin) | 5 H2O + Dextrin -> 6 D-Glucose | cytosol | - | JACGKO_03265 | -
rxn01103_c0: 3-Phospho-D-glyceroyl phosphate phosphohydrolase | H2O + 1,3-Bisphospho-D-glycerate -> Phosphate + H+ + 3-Phosphoglycerate | cytosol | 3.6.1.7 | JACGKO_05495 or JACGKO_05680 | -
rxn05397_c0: 11-methyl-3-oxo-dodecanoyl-ACP:NADP+ oxidoreductase | NADPH + H+ + 11-methyl-3-oxo-dodecanoyl-ACP <-> NADP + 11-methyl-3-hydroxy-dodecanoyl-ACP | cytosol | 1.1.1.0 | JACGKO_02930 | -
rxn05398_c0: 11-methyl-3-hydroxy-dodecanoyl-ACP hydro-lyase | 11-methyl-3-hydroxy-dodecanoyl-ACP <-> H2O + 11-methyl-trans-dodec-2-enoyl-ACP | cytosol | 4.2.1.0 | JACGKO_00990 | -
rxn05405_c0: 15-methyl-3-oxo-hexa-decanoyl-ACP:NADP+ oxidoreductase | NADPH + H+ + 15-methyl-3-oxo-hexa-decanoyl-ACP <-> NADP + 15-methyl-3-hydroxy-hexa-decanoyl-ACP | cytosol | 1.1.1.0 | JACGKO_02930 | -
rxn05406_c0: 15-methyl-3-hydroxy-hexa-decanoyl-ACP hydro-lyase | 15-methyl-3-hydroxy-hexa-decanoyl-ACP <-> H2O + 15-methyl-trans-hexa-dec-2-enoyl-ACP | cytosol | 4.2.1.0 | JACGKO_00990 | -
rxn08025_c0: Arbutin 6-phosphate glucohydrolase | H2O + Arbutin-6P <-> D-glucose-6-phosphate + Quinol | cytosol | 3.2.1.86 | JACGKO_01865 or JACGKO_02275 | -
rxn08089_c0: 1-octadec-7-enoyl-sn-glycerol 3-phosphate O-acyltransferase (n-C18:1) | H+ + Octadecenoyl-ACP + 1-octadec-11-enoyl-sn-glycerol 3-phosphate -> ACP + 1,2-dioctadec-11-enoyl-sn-glycerol 3-phosphate | cytosol | 2.3.1.51 | JACGKO_04760 | -
rxn09992_c0: 6-phospho-beta-glucosidase | H2O + Salicin-6P -> D-glucose-6-phosphate + Saligenin | cytosol | - | JACGKO_01865 or JACGKO_02275 | -
rxn10253_c0: isoheptadecanoyl-Diacylglycerol kinase | ATP + 1,2-Diisoheptadecanoyl-sn-glycerol <-> ADP + 1,2-diisoheptadecanoyl-sn-glycerol 3-phosphate | cytosol | 2.7.1.107 | JACGKO_07520 | -
rxn10220_c0: isoheptadecanoyl-phosphatidate cytidylyltransferase | CTP + 1,2-diisoheptadecanoyl-sn-glycerol 3-phosphate -> PPi + H+ + CDP-1,2-diisoheptadecanoylglycerol | cytosol | 2.7.7.41 | JACGKO_02590 | -
rxn07979_c0: 3-hydroxyacyl-[acyl-carrier-protein] dehydratase (n-C18:0) | R-3-Hydroxyoctadecanoyl-acyl-carrierprotein- <-> H2O + trans-octadec-2-enoyl-[acyl-carrier protein] | cytosol | 4.2.1.61 | JACGKO_00990 | -
rxn08396_c0: enoyl-[acyl-carrier-protein] reductase (NADH) (n-C18:0) | NADH + H+ + trans-octadec-2-enoyl-[acyl-carrier protein] <-> NAD + Octadecanoyl-ACP | cytosol | 1.3.1.9 | JACGKO_02920 | -
rxn02187_c0: 2-Acetolactate methylmutase | ALCTT <-> 2-Oxo-3-hydroxyisovalerate | cytosol | 5.4.99.3 | JACGKO_04320 | -
rxn05460_c0: 3-Oxooctodecanoyl-ACP:malonyl-[acyl-carrier-protein] C-acyltransferase (decarboxylating) | hexadecanoyl-acp + Malonyl-acyl-carrierprotein- -> CO2 + ACP + 3-Oxooctodecanoyl-ACP | cytosol | 2.3.1.0 | JACGKO_02945 | -
rxn05461_c0: 3-Hydroxyoctodecanoyl-ACP:NADP+ oxidoreductase | NADPH + H+ + 3-Oxooctodecanoyl-ACP <-> NADP + 3-Hydroxyoctodecanoyl-ACP | cytosol | 1.1.1.0 | JACGKO_02930 or JACGKO_02930 | -
rxn05462_c0: trans-Octodec-2-enoyl-ACP hydro-lyase | 3-Hydroxyoctodecanoyl-ACP <-> H2O + trans-Octodec-2-enoyl-ACP | cytosol | 4.2.1.0 | JACGKO_00990 | -
rxn10313_c0: isopentadecanoyl-lipoteichoic acid synthesis (n=24), linked, N-acetylglucosamine substituted | 24 UDP-N-acetylglucosamine + Isopentadecanoyllipoteichoic acid (n=24), linked, unsubstituted <-> 24 UDP + Isopentadecanoyllipoteichoic acid (n=24), linked, N-acetyl-D-glucosamine | cytosol | 2.7.8.- | JACGKO_01080 | -
rxn10257_c0: anteisopentadecanoyl-Diacylglycerol kinase | ATP + 1,2-Dianteisopentadecanoyl-sn-glycerol <-> ADP + 1,2-dianteisopentadecanoyl-sn-glycerol 3-phosphate | cytosol | 2.7.1.107 | JACGKO_07520 | -
rxn10224_c0: anteisopentadecanoyl-phosphatidate cytidylyltransferase | CTP + 1,2-dianteisopentadecanoyl-sn-glycerol 3-phosphate -> PPi + H+ + CDP-1,2-dianteisopentadecanoylglycerol | cytosol | 2.7.7.41 | JACGKO_02590 | -
rxn05393_c0: 9-methyl-3-oxo-decanoyl-ACP:NADP+ oxidoreductase | NADPH + H+ + 9-methyl-3-oxo-decanoyl-ACP <-> NADP + 9-methyl-3-hydroxy-decanoyl-ACP | cytosol | 1.1.1.0 | JACGKO_02930 | -
rxn05294_c0: DNA synthesis | 0.516638 dATP + 0.516638 dCTP + 0.516638 dGTP + 0.516638 TTP -> DNA + 2.06655 PPi | cytosol | - | JACGKO_03670 and JACGKO_08970 and JACGKO_10400 and JACGKO_09295 and JACGKO_00005 and JACGKO_05585 and JACGKO_08970 and (JACGKO_04120 or JACGKO_04130 or JACGKO_04730 or JACGKO_06585) and JACGKO_05220 and JACGKO_05590 and JACGKO_10840 and (JACGKO_06585 or JACGKO_06740) and JACGKO_00190 and JACGKO_04525 and JACGKO_09640 and JACGKO_09560 and JACGKO_00010 and JACGKO_02245 and JACGKO_00035 | -
rxn03932_c0: ATP:5-dehydro-2-deoxy-D-gluconate 6-phosphotransferase | ATP + DKH -> ADP + H+ + DKHP | cytosol | - | JACGKO_01315 or JACGKO_01310 | -
rxn05247_c0: FACOAL140(ISO) | ATP + CoA + fa1 -> PPi + AMP + fa1coa | cytosol | 6.2.1.3 | JACGKO_07395 or JACGKO_11445 | -
rxn03892_c0: PPTT | Isopentenyldiphosphate + pendp -> PPi + H+ + all-trans-Hexaprenyl diphosphate | cytosol | 2.5.1.-, 2.5.1.33 | JACGKO_09805 | -
rxn03891_c0: trans-hexaprenyltranstransferase | Isopentenyldiphosphate + all-trans-Hexaprenyl diphosphate -> PPi + H+ + all-trans-Heptaprenyl diphosphate | cytosol | 2.5.1.-, 2.5.1.30 | JACGKO_09805 | -
rxn05252_c0: FACOAL170(ISO) | ATP + CoA + fa11 -> PPi + AMP + fa11coa | cytosol | 6.2.1.3 | JACGKO_07395 or JACGKO_11445 | -
rxn10309_c0: stearoyl-lipoteichoic acid synthesis (n=24), linked, N-acetylglucosamine substituted | 24 UDP-N-acetylglucosamine + Stearoyllipoteichoic acid (n=24), linked, unsubstituted <-> 24 UDP + Stearoyllipoteichoic acid (n=24), linked, N-acetyl-D-glucosamine | cytosol | 2.7.8.- | JACGKO_01080 | -
rxn05249_c0: FACOAL150(ISO) | ATP + CoA + fa3 -> PPi + AMP + fa3coa | cytosol | 6.2.1.3 | JACGKO_07395 or JACGKO_11445 | -
rxn10315_c0: isohexadecanoyl-lipoteichoic acid synthesis (n=24), linked, N-acetylglucosamine substituted | 24 UDP-N-acetylglucosamine + Isohexadecanoyllipoteichoic acid (n=24), linked, unsubstituted <-> 24 UDP + Isohexadecanoyllipoteichoic acid (n=24), linked, N-acetyl-D-glucosamine | cytosol | 2.7.8.- | JACGKO_01080 | -
rxn08898_c0: murein D,D-endopeptidase (murein4px4px4p) (periplasm) | H2O + three disacharide linked murein units (tetrapeptide crosslinked tetrapeptide (A2pm->D-ala) & tetrapeptide corsslinked tetrapeptide (A2pm->D-ala)) (middle of chain) <-> three disacharide linked murein units (tetrapeptide crosslinked tetrapeptide (A2pm->D-ala), one uncrosslinked tetrapaptide) (middle of chain) | cytosol | - | JACGKO_04735 or JACGKO_06280 or JACGKO_08795 | -
rxn08294_c0: diacylglycerol kinase (n-C12:0) | ATP + 1,2-Diacyl-sn-glycerol didodecanoyl -> ADP + 1,2-didodecanoyl-sn-glycerol 3-phosphate | cytosol | 2.7.1.107 | JACGKO_07520 | -
rxn08306_c0: CDP-diacylglycerol synthetase (n-C12:0) | CTP + 1,2-didodecanoyl-sn-glycerol 3-phosphate -> PPi + H+ + CDP-1,2-didodecanoylglycerol | cytosol | 2.7.7.41 | JACGKO_02590 | -
rxn05414_c0: 6-methyl-3-oxo-heptanoyl-ACP:NADP+ oxidoreductase | NADPH + H+ + 6-methyl-3-oxo-heptanoyl-ACP <-> NADP + 6-methyl-3-hydroxy-heptanoyl-ACP | cytosol | 1.1.1.0 | JACGKO_02930 | -
rxn08549_c0: glycerol-3-phosphate acyltransferase (C16:0) | 2 H+ + Glycerol-3-phosphate + Palmitoyl-ACP -> ACP + 1-hexadecanoyl-sn-glycerol 3-phosphate | cytosol | 2.3.1.15 | JACGKO_02935 | -
rxn00608_c0: 6-phospho-beta-D-glucosyl-(1->4)-D-glucose 6-phosphoglucohydrolase | H2O + cellobiose 6-phoshate -> D-Glucose + D-glucose-6-phosphate | cytosol | 3.2.1.86 | JACGKO_01865 or JACGKO_02275 | -
rxn05295_c0: mRNA synthesis | 0.400316 CTP + 0.645033 GTP + 0.432248 UTP + 0.524271 ATP -> mRNA + 2.00187 PPi | cytosol | - | (JACGKO_02950 or JACGKO_09170) and (JACGKO_04245 or JACGKO_04250) and JACGKO_05955 and JACGKO_08965 and JACGKO_08200 and JACGKO_11620 | -
rxn07977_c0: 3-hydroxyacyl-[acyl-carrier-protein] dehydratase (n-C14:1) | (R)-3-hydroxy-cis-myristol-7-eoyl-[acyl-carrier protein] <-> H2O + trans-3-cis-7-myristoleoyl-[acyl-carrier protein] | cytosol | 4.2.1.61 | JACGKO_00990 | -
rxn05368_c0: 8-methyl-3-oxo-decanoyl-ACP:NADP+ oxidoreductase | NADPH + H+ + 8-methyl-3-oxo-decanoyl-ACP <-> NADP + 8-methyl-3-hydroxy-decanoyl-ACP | cytosol | 1.1.1.0 | JACGKO_02930 | -
rxn00231_c0: Acetamide amidohydrolase | H2O + Acetamide -> NH3 + Acetate | cytosol | 3.5.1.4 | JACGKO_11065 | -
rxn05360_c0: 4-methyl-3-oxo-hexanoyl-ACP:NADP+ oxidoreductase | NADPH + H+ + 4-methyl-3-oxo-hexanoyl-ACP <-> NADP + 4-methyl-3-hydroxy-hexanoyl-ACP | cytosol | 1.1.1.0 | JACGKO_02930 | -
rxn05361_c0: 4-methyl-3-hydroxy-hexanoyl-ACP hydro-lyase | 4-methyl-3-hydroxy-hexanoyl-ACP <-> H2O + 4-methyl-trans-hex-2-enoyl-ACP | cytosol | 4.2.1.0 | JACGKO_00990 | -
rxn10308_c0: myristoyl-lipoteichoic acid synthesis (n=24), linked, N-acetylglucosamine substituted | 24 UDP-N-acetylglucosamine + Myristoyllipoteichoic acid (n=24), linked, unsubstituted <-> 24 UDP + Myristoyllipoteichoic acid (n=24), linked, N-acetyl-D-glucosamine | cytosol | 2.7.8.- | JACGKO_01080 | -
rxn00950_c0: Cystathionine L-homocysteine-lyase (deaminating) | H2O + Cystathionine -> NH3 + Pyruvate + Homocysteine | cytosol | 4.4.1.8 | JACGKO_02530 | -
rxn00460_c0: UTP:pyruvate 2-O-phosphotransferase | Pyruvate + UTP -> UDP + Phosphoenolpyruvate + H+ | cytosol | 2.7.1.40 | JACGKO_10460 | -
rxn00411_c0: CTP:pyruvate 2-O-phosphotransferase | Pyruvate + CTP -> Phosphoenolpyruvate + H+ + CDP | cytosol | 2.7.1.40 | JACGKO_10460 | -
rxn08131_c0: 4-amino-2-methyl-5-phosphomethylpyrimidine synthetase | H2O + NAD + AIR <-> NADH + 2 Formate + 4 H+ + 4-Amino-5-phosphomethyl-2-methylpyrimidine | cytosol | - | JACGKO_07735 | -
rxn10255_c0: isotetradecanoyl-Diacylglycerol kinase | ATP + 1,2-Diisotetradecanoyl-sn-glycerol <-> ADP + 1,2-diisotetradecanoyl-sn-glycerol 3-phosphate | cytosol | 2.7.1.107 | JACGKO_07520 | -
rxn10222_c0: isotetradecanoyl-phosphatidate cytidylyltransferase | CTP + 1,2-diisotetradecanoyl-sn-glycerol 3-phosphate -> PPi + H+ + CDP-1,2-diisotetradecanoylglycerol | cytosol | 2.7.7.41 | JACGKO_02590 | -
rxn05372_c0: 10-methyl-3-oxo-dodecanoyl-ACP:NADP+ oxidoreductase | NADPH + H+ + 10-methyl-3-oxo-dodecanoyl-ACP <-> NADP + 10-methyl-3-hydroxy-dodecanoyl-ACP | cytosol | 1.1.1.0 | JACGKO_02930 | -
rxn05373_c0: 10-methyl-3-hydroxy-dodecanoyl-ACP hydro-lyase | 10-methyl-3-hydroxy-dodecanoyl-ACP <-> H2O + 10-methyl-trans-dodec-2-enoyl-ACP | cytosol | 4.2.1.0 | JACGKO_00990 | -
rxn05426_c0: 12-methyl-3-oxo-tridecanoyl-ACP:NADP+ oxidoreductase | NADPH + H+ + 12-methyl-3-oxo-tridecanoyl-ACP <-> NADP + 12-methyl-3-hydroxy-tridecanoyl-ACP | cytosol | 1.1.1.0 | JACGKO_02930 | -
rxn10312_c0: isotetradecanoyl-lipoteichoic acid synthesis (n=24), linked, N-acetylglucosamine substituted | 24 UDP-N-acetylglucosamine + Isotetradecanoyllipoteichoic acid (n=24), linked, unsubstituted <-> 24 UDP + Isotetradecanoyllipoteichoic acid (n=24), linked, N-acetyl-D-glucosamine | cytosol | 2.7.8.- | JACGKO_01080 | -
rxn00104_c0: polyphosphate kinase | ATP + PPi + H+ <-> ADP + Triphosphate | cytosol | 2.7.4.1 | JACGKO_09005 | -
rxn10052_c0: adenylate kinase (Inorganic triphosphate) | AMP + Triphosphate <-> ADP + PPi | cytosol | - | JACGKO_08230 | -
rxn42230_c0: [c0] | 2 ATP + Reduced-Flavoproteins + 2 Cbi(II) <-> 3 H+ + 2 Triphosphate + 2 Adenosyl cobinamide + Oxidized-Flavoproteins | cytosol | 2.5.1.17 | JACGKO_05740 or JACGKO_04820 | -
rxn09448_c0: fatty-acid--CoA ligase (octadecenoate) | ATP + CoA + octadecenoate -> PPi + AMP + Octadecenoyl-CoA | cytosol | - | JACGKO_07395 or JACGKO_11445 | -
rxn09014_c0: Nucleoside triphosphate pyrophosphorylase (dttp) | H2O + TTP -> PPi + 2 H+ + dTMP | cytosol | 3.6.1.- | JACGKO_06375 or JACGKO_09645 | -
rxn08295_c0: diacylglycerol kinase (n-C14:0) | ATP + 1,2-Diacyl-sn-glycerol ditetradecanoyl -> ADP + 1,2-ditetradecanoyl-sn-glycerol 3-phosphate | cytosol | 2.7.1.107 | JACGKO_07520 | -
rxn08122_c0: aldose reductase (acetol) | NADH + H+ + Acetol <-> NAD + (R)-1,2-Propanediol | cytosol | - | JACGKO_11155 | -
rxn08298_c0: diacylglycerol kinase (n-C16:1) | ATP + 1,2-Diacyl-sn-glycerol dihexadec-9-enoyl -> ADP + 1,2-dihexadec-9-enoyl-sn-glycerol 3-phosphate | cytosol | 2.7.1.107 | JACGKO_07520 | -
rxn08310_c0: CDP-diacylglycerol synthetase (n-C16:1) | CTP + 1,2-dihexadec-9-enoyl-sn-glycerol 3-phosphate -> PPi + H+ + CDP-1,2-dihexadec-9-enoylglycerol | cytosol | 2.7.7.41 | JACGKO_02590 | -
rxn14061_c0: trans,trans,cis-geranylgeranyl-diphosphate:isopentenyl-diphosphategeranylgeranylcistransferase | Isopentenyldiphosphate + trans,trans,cis-Geranylgeranyl diphosphate -> PPi + H+ + ditrans,dicis-Pentaprenyl diphosphate | cytosol | 2.5.1.-, 2.5.1.31 | JACGKO_02585 | -
rxn14333_c0: ditrans,dicis-pentaprenyl-diphosphate:isopentenyl-diphosphatepentaprenylcistransferase | Isopentenyldiphosphate + ditrans,dicis-Pentaprenyl diphosphate -> PPi + H+ + ditrans,tricis-Hexaprenyl diphosphate | cytosol | 2.5.1.-, 2.5.1.31 | JACGKO_02585 | -
rxn14334_c0: ditrans,tricis-hexaprenyl-diphosphate:isopentenyl-diphosphatehexaprenylcistransferase | Isopentenyldiphosphate + ditrans,tricis-Hexaprenyl diphosphate -> PPi + H+ + ditrans,tetracis-Heptaprenyl diphosphate | cytosol | 2.5.1.-, 2.5.1.31 | JACGKO_02585 | -
rxn14040_c0: ditrans,tetracis-heptaprenyl-diphosphate:isopentenyl-diphosphateheptaprenylcistransferase | Isopentenyldiphosphate + ditrans,tetracis-Heptaprenyl diphosphate -> PPi + H+ + ditrans,pentacis-Octaprenyl diphosphate | cytosol | 2.5.1.-, 2.5.1.31 | JACGKO_02585 | -
rxn14011_c0: ditrans,pentacis-octaprenyl-diphosphate:isopentenyl-diphosphateoctaprenylcistransferase | Isopentenyldiphosphate + ditrans,pentacis-Octaprenyl diphosphate -> PPi + H+ + ditrans,hexacis-Nonaprenyl diphosphate | cytosol | 2.5.1.-, 2.5.1.31 | JACGKO_02585 | -
rxn13957_c0: ditrans,hexacis-nonaprenyl-diphosphate:isopentenyl-diphosphatenonaprenylcistransferase | Isopentenyldiphosphate + ditrans,hexacis-Nonaprenyl diphosphate -> PPi + H+ + all trans Decaprenyl diphosphate | cytosol | 2.5.1.-, 2.5.1.31 | JACGKO_02585 | -
rxn05030_c0: di-trans,poly-cis-decaprenyl-diphosphate:isopentenyl-diphosphate undecaprenylcistransferase | Isopentenyldiphosphate + all trans Decaprenyl diphosphate -> PPi + H+ + Bactoprenyl diphosphate | cytosol | 2.5.1.-, 2.5.1.31 | JACGKO_02585 | -
rxn04132_c0: rxn04132 | H2O + 5-Hydroxyisourate -> CO2 + H+ + (R)-Allantoin | cytosol | - | - | -
rxn00064_c0: ATP aminohydrolase | H2O + ATP + H+ -> NH3 + ITP | cytosol | 3.5.4.18 | - | -
rxn04133_c0: rxn04133 | H2O + 5-Hydroxyisourate -> CO2 + H+ + Allantoin | cytosol | - | - | -
rxn01748_c0: Allantoin amidohydrolase | H2O + Allantoin <-> Allantoate | cytosol | 3.5.2.5 | JACGKO_04485 or JACGKO_04490 | -
rxn23589_c0: RXN-13329 | NH3 + Glyoxalate -> H2O + Iminoglycine | cytosol | - | - | -
rxn08502_e0: enterobactin Fe(III) binding (spontaneous) | Enterobactin + fe3 <-> Fe-enterochlin | extracellular | - | - | -
rxn05293_c0: 2C-methyl-D-erythritol 2,4 cyclodiphosphate dehydratase | NADH + H+ + 2-C-methyl-D-erythritol2-4-cyclodiphosphate -> H2O + NAD + 1-Hydroxy-2-methyl-2-butenyl 4-diphosphate | cytosol | - | - | -
rxn05229_c0: NCAIR synthetase and NCAIR mutase | ATP + H2CO3 + AIR -> ADP + Phosphate + H+ + 5'-Phosphoribosyl-4-carboxy-5-aminoimidazole | cytosol | - | - | -
rxn10598_c0: sulfoethylcysteine synthase | NADH + H+ + 2-(sulfomethyl)thiazolidine-4-carboxylic acid -> NAD + sulfoethylcysteine | cytosol | - | - | -
rxn00197_c0: 2-Oxoglutarate:NADP+ 2-oxidoreductase (CoA-succinylating) | NADPH + CO2 + Succinyl-CoA -> NADP + CoA + 2-Oxoglutarate | cytosol | 1.2.1.52 | - | -
rxn10499_c0: 7,8-didemethyl-8-hydroxy-5-deazariboflavin synthetase | H2O + 2 NADP + p-hydroxyphenylpyruvate + 4--1-D-Ribitylamino-5-aminouracil -> 7,8-didemethyl-8-hydroxy-5-deazariboflavin + 2 NADPH + NH3 + 2 H+ + Oxalate | cytosol | - | - | -
rxn10611_c0: threo-iso(homo)3citrate dehydrogenase | NAD + (-)threo-iso(homo)3citrate -> 2-oxooctanedioic acid + NADH + CO2 | cytosol | - | - | -
rxn10437_c0: alpha-ketosubmerate decarboxylase | H+ + 2-oxooctanedioic acid -> CO2 + 7-oxoheptanoic acid | cytosol | - | - | -
rxn10420_c0: 2-phospho-L-lactate synthase | GTP + L-Lactate -> GDP + H+ + 2-phospho-L-lactate | cytosol | - | - | -
rxn10567_c0: LPPG synthetase | 2-phospho-L-lactate + GTP -> lactyl-(2)-diphospho-(5')-guanosine + PPi | cytosol | - | - | -
rxn10610_c0: threo-iso(homo)2citrate dehydrogenase | NAD + (-)threo-iso(homo)2citrate -> NADH + CO2 + 2-oxoheptanedioic acid | cytosol | - | - | -
rxn10435_c0: alpha-ketopimelate:CoA ligase | 2-oxoheptanedioic acid + H2O + Acetyl-CoA -> (R)-(homo)3citrate + CoA + H+ | cytosol | - | - | -
rxn06672_c0: biotin-carboxyl-carrier-protein:carbon-dioxide ligase (ADP-forming) | ATP + H2CO3 + Holo-[carboxylase] -> ADP + Phosphate + H+ + Carboxybiotin-carboxyl-carrier protein | cytosol | 6.3.4.14 | JACGKO_08770 and JACGKO_09600 | -
rxn06673_c0: Acetyl-CoA:carbon-dioxide ligase (ADP-forming) | Acetyl-CoA + Carboxybiotin-carboxyl-carrier protein -> Malonyl-CoA + Holo-[carboxylase] | cytosol | 6.4.1.2 | JACGKO_08870 and JACGKO_08870 | -
rxn08971_c0: NADH dehydrogenase (menaquinone-8 & 0 protons) | NADH + H+ + Menaquinone 8 -> NAD + Menaquinol 8 | cytosol | 1.6.5.3 | JACGKO_01540 or JACGKO_11540 | -
rxn08527_c0: fumarate reductase | Fumarate + Menaquinol 8 <-> Succinate + Menaquinone 8 | cytosol | 1.3.99.1 | (JACGKO_10150 or JACGKO_10290) and JACGKO_10155 and (JACGKO_10145 or JACGKO_10285) | -
rxn08528_c0: fumarate reductase | Fumarate + 2-Demethylmenaquinol 8 <-> Succinate + 2-Demethylmenaquinone 8 | cytosol | 1.3.99.1 | (JACGKO_10150 or JACGKO_10290) and JACGKO_10155 and (JACGKO_10145 or JACGKO_10285) | -
rxn08976_c0: quinone reductase | NADH + H+ + 2-Demethylmenaquinone 8 -> NAD + 2-Demethylmenaquinol 8 | cytosol | 1.6.5.2, 1.6.5.3 | JACGKO_01540 or JACGKO_11540 | -
rxn08336_c0: dihydroorotic acid (menaquinone-8) | S-Dihydroorotate + Menaquinone 8 -> Orotate + Menaquinol 8 | cytosol | 1.3.3.1 | JACGKO_06055 | -